A KEGG organism pathway
Organism: Shigella flexneri Shi06HN006 (serotype Yv) (Prokaryotes > Bacteria > Enterobacteria > Shigella)
Derived from the reference map by orthology, which does not show that the pathway is active here.

Genes:
  SFyv_rRNA16: 16S ribosomal RNA [K01977]
  SFyv_rRNA17: 16S ribosomal RNA [K01977]
  SFyv_rRNA18: 16S ribosomal RNA [K01977]
  SFyv_rRNA19: 16S ribosomal RNA [K01977]
  SFyv_rRNA20: 16S ribosomal RNA [K01977]
  SFyv_rRNA21: 16S ribosomal RNA [K01977]
  SFyv_rRNA22: 16S ribosomal RNA [K01977]
  SFyv_rRNA1: 23S ribosomal RNA [K01980]
  SFyv_rRNA2: 23S ribosomal RNA [K01980]
  SFyv_rRNA3: 23S ribosomal RNA [K01980]
  SFyv_rRNA4: 23S ribosomal RNA [K01980]
  SFyv_rRNA5: 23S ribosomal RNA [K01980]
  SFyv_rRNA6: 23S ribosomal RNA [K01980]
  SFyv_rRNA7: 23S ribosomal RNA [K01980]
  SFyv_rRNA10: 5S ribosomal RNA [K01985]
  SFyv_rRNA11: 5S ribosomal RNA [K01985]
  SFyv_rRNA12: 5S ribosomal RNA [K01985]
  SFyv_rRNA13: 5S ribosomal RNA [K01985]
  SFyv_rRNA14: 5S ribosomal RNA [K01985]
  SFyv_rRNA15: 5S ribosomal RNA [K01985]
  SFyv_rRNA8: 5S ribosomal RNA [K01985]
  SFyv_rRNA9: 5S ribosomal RNA [K01985]
  SFyv_1279: hypothetical protein [K02945]
  SFyv_0218: 30S ribosomal protein S2 [K02967]
  SFyv_4837: hypothetical protein [K02982]
  SFyv_4817: ribosomal protein S4 [K02986]
  SFyv_4824: hypothetical protein [K02988]
  SFyv_6321: 30S ribosomal protein S6 [K02990]
  SFyv_4853: 30S ribosomal protein S7 [K02992]
  SFyv_4828: hypothetical protein [K02994]
  SFyv_4739: 30S ribosomal protein S9 [K02996]
  SFyv_4845: hypothetical protein [K02946]
  SFyv_4818: hypothetical protein [K02948]
  SFyv_4854: 30S ribosomal protein S12 [K02950]
  SFyv_4819: hypothetical protein [K02952]
  SFyv_4829: hypothetical protein [K02954]
  SFyv_4655: hypothetical protein [K02956]
  SFyv_3867: ribosomal protein S16 [K02959]
  SFyv_4833: hypothetical protein [K02961]
  SFyv_6323: hypothetical protein [K02963]
  SFyv_4839: hypothetical protein [K02965]
  SFyv_0029: ribosomal protein S20 [K02968]
  SFyv_4507: ribosomal protein S21 [K02970]
  SFyv_5874: hypothetical protein [K02863]
  SFyv_4840: hypothetical protein [K02886]
  SFyv_4844: hypothetical protein [K02906]
  SFyv_4843: 50S ribosomal protein L4 [K02926]
  SFyv_4830: hypothetical protein [K02931]
  SFyv_4827: hypothetical protein [K02933]
  SFyv_6324: hypothetical protein [K02939]
  SFyv_5876: 50S ribosomal protein L10 [K02864]
  SFyv_5873: 50S ribosomal protein L11 [K02867]
  SFyv_5877: 50S ribosomal protein L7/L12 [K02935]
  SFyv_4742: 50S ribosomal subunit protein L13 [K02871]
  SFyv_4832: hypothetical protein [K02874]
  SFyv_4822: hypothetical protein [K02876]
  SFyv_4836: hypothetical protein [K02878]
  SFyv_4815: hypothetical protein [K02879]
  SFyv_4825: hypothetical protein [K02881]
  SFyv_3864: hypothetical protein [K02884]
  SFyv_2223: 50S ribosomal protein L20 [K02887]
  SFyv_4684: ribosomal protein L21 [K02888]
  SFyv_4838: 50S ribosomal protein L22 [K02890]
  SFyv_4842: rpL23-SA fusion protein [K02892]
  SFyv_4831: 50S ribosomal protein L24 [K02895]
  SFyv_3300: 50S ribosomal protein L25 [K02897]
  SFyv_4683: 50S ribosomal protein L27 [K02899]
  SFyv_5317: ribosomal protein L28 [K02902]
  SFyv_4835: 50S ribosomal protein L29 [K02904]
  SFyv_4823: hypothetical protein [K02907]
  SFyv_5804: 50S ribosomal protein L31 [K02909]
  SFyv_5316: hypothetical protein [K02913]
  SFyv_5429: hypothetical protein [K02914]
  SFyv_2222: 50S ribosomal protein L35 [K02916]

Name of this pathway: Ribosome - Shigella flexneri Shi06HN006 (serotype Yv)
KEGG pathway sfs03010
Class: Genetic Information Processing > Translation
